Steroid degradation in Nitratiruptor sp. (strain SB155-2)
Subsystem of Path2Models BMID000000140801, a genome-scale metabolic model of Nitratiruptor sp. (strain SB155-2). It holds 6 reactions.
The model assigns no subsystems; reactions are grouped by the KEGG pathway of their KEGG reaction, so a group may be only a fragment of its pathway. Arrows are two-way because the pipeline did not curate directions.

1. 4,5:9,10-diseco-3-hydroxy-5,9,17-trioxoandrosta-1(10),2-diene-4-oate hydrolase ( (2Z,4Z)-2-hydroxyhexa-2,4-dienoate-forming) (MNXR61251_i), EC 3.7.1.17
   H2O + 3-Hydroxy-5,9,17-trioxo-4,5:9,10-disecoandrosta-1(10),2-dien-4-oate <-> H(+) + 2-Hydroxy-cis-hex-2,4-dienoate + 9,17-dioxo-1,2,3,4,10,19-hexanorandrostan-5-oate  (intracellular)
   KEGG R09883

2. 3,4-Dihydroxy-9,10-secoandrosta-1,3,5(10)-triene-9,17-dione:oxygen 4,5-oxidoreductase (decyclizing) (MNXR56775_i), EC 1.13.11.25
   H(+) + 3-Hydroxy-5,9,17-trioxo-4,5:9,10-disecoandrosta-1(10),2-dien-4-oate <-> 3,4-dihydroxy-9,10-secoandrosta-1,3,5(10)-triene-9,17-dione + dioxygen  (intracellular)
   KEGG R04597

3. 3-hydroxy-9,10-secoandrosta-1,3,5(10)-triene-9,17-dione,FMNH2:oxygen oxidoreductase (MNXR61233_i), EC 1.14.14.12
   H(+) + H2O + 3,4-dihydroxy-9,10-secoandrosta-1,3,5(10)-triene-9,17-dione + flavin mononucleotide <-> FMNH2 + dioxygen + 3-hydroxy-9,10-secoandrosta-1,3,5(10)-triene-9,17-dione  (intracellular)
   KEGG R09819

4. R09885 (MNXR19078_i)
   3-hydroxy-9,10-secoandrosta-1,3,5(10)-triene-9,17-dione <-> 9alpha-hydroxyandrosta-1,4-diene-3,17-dione  (intracellular)
   KEGG R09885

5. androsta-1,4-diene-3,17-dione,NADH:oxygen oxidoreductase (9alpha-hydroxylating) (MNXR19062_i), EC 1.14.13.142
   H2O + 9alpha-hydroxyandrosta-1,4-diene-3,17-dione + NAD(+) <-> H(+) + NADH(2-) + androsta-1,4-diene-3,17-dione + dioxygen  (intracellular)
   KEGG R09860

6. androstenedione:acceptor Delta1-oxidoreductase (MNXR58216_i), EC 1.3.99.4
   androstenedione + an oxidized electron acceptor <-> AH2 + androsta-1,4-diene-3,17-dione  (intracellular)
   KEGG R09884